Folate biosynthesis in Terriglobus roseus (strain DSM 18391 / NRRL B-41598 / KBS 63)
Subsystem of Path2Models BMID000000142588, a genome-scale metabolic model of Terriglobus roseus (strain DSM 18391 / NRRL B-41598 / KBS 63). It holds 19 reactions and 18 genes.
The model assigns no subsystems; reactions are grouped by the KEGG pathway of their KEGG reaction, so a group may be only a fragment of its pathway. Arrows are two-way because the pipeline did not curate directions.

1. chorismate:L-glutamine aminotransferase, EC 2.6.1.85
   chorismate(2-) + L-glutamine zwitterion <-> 4-amino-4-deoxychorismate(1-) + L-glutamate  (intracellular)
   Genes: Terro_2437
   KEGG R01716

2. 4-amino-4-deoxychorismate pyruvate-lyase, EC 4.1.3.38
   H(+) + pyruvate + 4-aminobenzoate <-> 4-amino-4-deoxychorismate(1-)  (intracellular)
   Genes: Terro_2437
   KEGG R05553

3. Tetrahydrofolyl-[Glu](n):L-glutamate gamma-ligase (ADP-forming), EC 6.3.2.17
   Tetrahydrofolyl-[Glu](n) + ATP + L-glutamate <-> Tetrahydrofolyl-[Glu](n) + ADP + phosphate  (intracellular)
   Genes: Terro_4372
   KEGG R04241

4. Tetrahydrofolate:L-glutamate gamma-ligase (ADP-forming), EC 6.3.2.17
   ATP + (6S)-5,6,7,8-tetrahydrofolate + L-glutamate <-> a tetrahydrofolate-glutamate + ADP + phosphate  (intracellular)
   Genes: Terro_4372
   KEGG R00942

5. 7,8-dihydropteroate:L-glutamate ligase (ADP-forming), EC 6.3.2.12, 6.3.2.17
   H(+) + dihydrofolate(2-) + ADP + phosphate <-> ATP + L-glutamate + 7,8-dihydropteroate  (intracellular)
   Genes: Terro_4372
   KEGG R02237

6. 2-amino-4-hydroxy-6-hydroxymethyl-7,8-dihydropteridine-diphosphate:4-aminobenzoate 2-amino-4-hydroxydihydropteridine-6-methenyltransferase, EC 2.5.1.15
   2-Amino-4-hydroxy-6-hydroxymethyl-7,8-dihydropteridine diphosphate + 4-aminobenzoate <-> diphosphate(3-) + 7,8-dihydropteroate  (intracellular)
   Genes: Terro_0576
   KEGG R03067

7. 2-amino-4-hydroxy-6-hydroxymethyl-7,8-dihydropteridine:4-aminobenzoate 2-amino-4-hydroxydihydropteridine-6-methenyltransferase, EC 2.5.1.15
   H2O + 7,8-dihydropteroate <-> 4-aminobenzoate + 2-amino-6-(hydroxymethyl)-7,8-dihydropteridin-4-ol  (intracellular)
   Genes: Terro_0576
   KEGG R03066

8. ATP:2-amino-4-hydroxy-6-hydroxymethyl-7,8-dihydropteridine 6'-pyrophosphotransferase, EC 2.7.6.3
   H(+) + 2-Amino-4-hydroxy-6-hydroxymethyl-7,8-dihydropteridine diphosphate + AMP <-> ATP + 2-amino-6-(hydroxymethyl)-7,8-dihydropteridin-4-ol  (intracellular)
   Genes: Terro_0038
   KEGG R03503

9. GTP 8,9-lyase (cyclic pyranopterin monophosphate-forming), EC 4.1.99.18
   H2O + GTP <-> diphosphate(3-) + cyclic pyranopterin monophosphate hydrate  (intracellular)
   Genes: Terro_0358 or Terro_3357
   KEGG R09394

10. R09395
   cyclic pyranopterin monophosphate hydrate + 2 a sulfur acceptor <-> Molybdopterin  (intracellular)
   Genes: Terro_3229 or Terro_3230
   KEGG R09395

11. GTP 8,9-hydrolase, EC 3.5.4.16
   H(+) + H2O + GTP <-> Formamidopyrimidine nucleoside triphosphate  (intracellular)
   Genes: Terro_2270 or Terro_2634
   KEGG R00428

12. formamidopyrimidine nucleoside triphosphate amidohydrolase, EC 3.5.4.16
   H2O + Formamidopyrimidine nucleoside triphosphate <-> 2 H(+) + formate + triaminopyrimidine triphosphate  (intracellular)
   Genes: Terro_2270 or Terro_2634
   KEGG R05046

13. 2,5-Diaminopyrimidine nucleoside triphosphate mutase, EC 3.5.4.16
   H(+) + triaminopyrimidine triphosphate <-> 2,5-Diamino-6-(5'-triphosphoryl-3',4'-trihydroxy-2'-oxopentyl)- amino-4-oxopyrimidine  (intracellular)
   Genes: Terro_2270 or Terro_2634
   KEGG R05048

14. 2-Amino-4-hydroxy-6-(erythro-1,2,3-trihydroxypropyl) dihydropteridine triphosphate hydrolase, EC 3.5.4.16
   H(+) + H2O + 7,8-dihydroneopterin 3'-triphosphate(4-) <-> 2,5-Diamino-6-(5'-triphosphoryl-3',4'-trihydroxy-2'-oxopentyl)- amino-4-oxopyrimidine  (intracellular)
   Genes: Terro_2270 or Terro_2634
   KEGG R04639

15. 7-carboxy-7-carbaguanine:ammonia ligase (ADP-forming), EC 6.3.4.20
   H(+) + H2O + 7-cyano-7-deazaguanine + ADP + phosphate <-> NH4(+) + ATP + 7-carboxy-7-deazaguanine  (intracellular)
   Genes: Terro_3961
   KEGG R09978

16. 6-carboxy-5,6,7,8-tetrahydropterin ammonia-lyase, EC 4.3.99.3
   H(+) + 6-carboxy-5,6,7,8-tetrahydropterin <-> NH4(+) + 7-carboxy-7-deazaguanine  (intracellular)
   Genes: Terro_0527
   KEGG R10002

17. 7-aminomethyl-7-carbaguanine:NADP+ oxidoreductase, EC 1.7.1.13
   3 H(+) + 7-cyano-7-deazaguanine + 2 NADPH <-> 7-ammoniomethyl-7-deazaguanine + 2 NADP(+)  (intracellular)
   Genes: Terro_1087
   KEGG R07605

18. 2-amino-4-hydroxy-6-(erythro-1,2,3-trihydroxypropyl) dihydropteridine triphosphate lyase, EC 4.2.3.12
   H(+) + triphosphate(4-) + 6-pyruvoyl-5,6,7,8-tetrahydropterin <-> H(+) + 7,8-dihydroneopterin 3'-triphosphate(4-)  (intracellular)
   Genes: Terro_0526 or Terro_2271 or Terro_2272 or Terro_2635 or Terro_2636
   KEGG R04286

19. 7,8-dihydroneopterin 3'-triphosphate acetaldehyde-lyase (6-carboxy-5,6,7,8-tetrahydropterin and triphosphate-forming), EC 4.1.2.50
   H(+) + H2O + 7,8-dihydroneopterin 3'-triphosphate(4-) <-> 2 H(+) + 6-carboxy-5,6,7,8-tetrahydropterin + triphosphate(4-) + acetaldehyde  (intracellular)
   Genes: Terro_0526 or Terro_2271 or Terro_2272 or Terro_2635 or Terro_2636
   KEGG R09959

Genes: Terro_2437, Terro_4372, Terro_0576, Terro_0038, Terro_2270, Terro_2634, Terro_0526, Terro_2271, Terro_2272, Terro_2635, Terro_2636, Terro_0358, Terro_3357, Terro_3229, Terro_3230, Terro_0527, Terro_3961, Terro_1087